Aflatoxin biosynthesis in Desulfotomaculum acetoxidans (strain ATCC 49208 / DSM 771 / VKM B-1644)
Subsystem of Path2Models BMID000000140667, a genome-scale metabolic model of Desulfotomaculum acetoxidans (strain ATCC 49208 / DSM 771 / VKM B-1644). It holds 1 reaction and 3 genes.
The model assigns no subsystems; reactions are grouped by the KEGG pathway of their KEGG reaction, so a group may be only a fragment of its pathway. Arrows are two-way because the pipeline did not curate directions.

reaction | equation | compartment | EC | gene rule | PMID
Acetyl-CoA:carbon-dioxide ligase (ADP-forming) | H(+) + malonyl-CoA(5-) + ADP + phosphate <-> acetyl-CoA(4-) + ATP + bicarbonate | intracellular | 6.4.1.2 | Dtox_0812 or Dtox_0813 or Dtox_2602 | -